119602.564 (emmamglass/Bacterial_Pathogens_GENRE_Database): Fatty Acid Degradation
Organism: Streptococcus dysgalactiae subsp. equisimilis
4 reactions and 6 genes.
The model file names no subsystems; reactions are grouped by the subsystem or pathway that their identifiers have in BiGG, VMH, KEGG or MetaCyc, so a group may be only a fragment of its pathway.
Gene identifiers with a prefix, such as sda:GGS_0536, appear to be sequence matches in KEGG and can belong to other species.

1. Acetyl-Coa C-Acyltransferase, Putative / 3-Ketoacyl-Coa Thiolase, Putative (rxn31210_c), EC 2.3.1.9
   2 Acetyl-CoA ⇌ CoA + Acetoacetyl-CoA  (cytosol)
   Genes: sda:GGS_0536 or sdg:SDE12394_08505

2. Long-Chain-3-Hydroxyacyl-Coa Dehydrogenase (rxn27455_c), EC 1.1.1.211, 1.1.1.35
   (S)-3-Hydroxybutyryl-CoA + NAD ⇌ NADH + H+ + Acetoacetyl-CoA  (cytosol)
   Genes: sds:SDEG_1598

3. Probable Enoyl-Coa Hydratase/Isomerase (rxn34630_c), EC 4.2.1.-, 4.2.1.17, 4.2.1.55
   Crotonyl-CoA + H2O ⇌ (S)-3-Hydroxybutyryl-CoA  (cytosol)
   Genes: dex:HWD60_13890

4. primary_alcohol:NAD+ oxidoreductase (rxn05871_c), EC 1.1.1.1, 1.1.1.71
   1-Alcohol + NAD ⇌ NADH + H+ + RCHO  (cytosol)
   Genes: sds:SDEG_0062 or sdg:SDE12394_00225